Two-component system - Bartonella sp. JB15
KEGG pathway bart02020
Organism: Bartonella sp. JB15 (Prokaryotes > Bacteria > Alphaproteobacteria > Bartonella)
Genes are placed on KEGG's reference pathway by orthology. The organism may not use every step.
Class: Environmental Information Processing > Signal transduction

[Interactions and regulation (reference wiring, genes placed by orthology)]
Potassium cation is linked to BJB15x_001920 [envZ] (relation type not given).
BJB15x_001920 [envZ] activates BJB15x_001940 [ompR] by phosphorylation.
Nitrogen is linked to BJB15x_004450 [ntrY] (relation type not given).
BJB15x_004450 [ntrY] activates BJB15x_004460 [ntrX] by phosphorylation.
BJB15x_012780 [chvG] activates BJB15x_012800 [chvI] by phosphorylation.
BJB15x_005580 [divK] activates BJB15x_002550 [pleC].
BJB15x_005580 [divK] indirectly inhibits BJB15x_005500 [cckA].
BJB15x_005500 [cckA] activates BJB15x_001610 [chpT] by phosphorylation.
BJB15x_001610 [chpT] inhibits BJB15x_007010 [cpdR] by phosphorylation.
BJB15x_001610 [chpT] activates BJB15x_001620 [ctrA] by phosphorylation.

[Genes]
BJB15x_000570: phosphate ABC transporter substrate-binding protein, PhoT family [K02040]
BJB15x_001920: two-component system, OmpR family, osmolarity sensor histidine kinase EnvZ [K07638; EC 2.7.13.3]
BJB15x_001940: two-component system, OmpR family, phosphate regulon response regulator OmpR [K07659]
BJB15x_002500: serine protease Do [K04771; EC 3.4.21.107]
BJB15x_008330: serine protease Do [K04771; EC 3.4.21.107]
BJB15x_001400: flagellin [K02406]
BJB15x_003100: chemotaxis protein MotA [K02556]
BJB15x_006830: cytochrome c oxidase assembly protein subunit 15 [K02259; EC 1.17.99.9]
BJB15x_000010: chromosomal replication initiator protein DnaA [K02313]
BJB15x_012780: two-component system, OmpR family, sensor histidine kinase ChvG [K14980; EC 2.7.13.3]
BJB15x_012800: transcriptional regulator [K14981]
BJB15x_004950: nitrogen regulatory protein P-II family [K04751]
BJB15x_001060: L-glutamine synthetase [K01915; EC 6.3.1.2]
BJB15x_004940: L-glutamine synthetase [K01915; EC 6.3.1.2]
BJB15x_004450: PAS/PAC sensor signal transduction histidine kinase [K13598; EC 2.7.13.3]
BJB15x_004460: two-component system, NtrC family, nitrogen regulation response regulator NtrX [K13599]
BJB15x_002550: two-component system, cell cycle sensor histidine kinase PleC [K07716; EC 2.7.13.3]
BJB15x_005580: two-component system, cell cycle response regulator DivK [K11443]
BJB15x_005500: cell cycle control histidine kinase CckA [K13587; EC 2.7.13.3]
BJB15x_001610: histidine phosphotransferase ChpT [K13588]
BJB15x_001620: cell cycle transcriptional regulator CtrA [K13584]
BJB15x_007010: two-component system, cell cycle response regulator CpdR [K13589]
BJB15x_008020: amino acid ABC transporter ATP-binding protein, PAAT family/L-glutamate ABC transporter ATP-bindingprotein/L-aspartate ABC transporter ATP-binding protein [K10004; EC 7.4.2.1]
BJB15x_008010: amino acid ABC transporter membrane protein 2, PAAT family [K10002]
BJB15x_008000: amino acid ABC transporter membrane protein 1, PAAT family [K10003]
BJB15x_007990: amino acid ABC transporter substrate-binding protein, PAAT family [K10001]
BJB15x_001780: ubiquinol-cytochrome c reductase cytochrome c1 subunit [K00413]
BJB15x_000510: cytochrome c [K08738]
BJB15x_008050: outer membrane protein [K12340]
